Anaplerotic Reactions in Sinorhizobium fredii HH103
Subsystem of EMBL GEMs Sinorhizobium fredii HH103, a genome-scale metabolic model of Sinorhizobium fredii HH103. It holds 6 reactions and 8 genes.
The model file names no subsystems; reactions are grouped by the subsystem or pathway that their identifiers have in BiGG, VMH, KEGG or MetaCyc, so a group may be only a fragment of its pathway.

1. Isocitrate lyase (ICL), EC 4.1.3.1
   Isocitrate => Glyoxylate + Succinate  (cytosol)
   Genes: WP_037401887.1

2. Malate synthase (MALS), EC 2.3.3.9
   Acetyl-CoA + Glyoxylate + H2O => CoA + H+ + L-Malate  (cytosol)
   Genes: WP_014330429.1

3. Malic enzyme (NADP) (ME2), EC 1.1.1.40
   L-Malate + NADP+ => CO2 + NADPH + Pyruvate  (cytosol)
   Genes: WP_014327060.1 or WP_014328532.1

4. Inorganic diphosphatase (PPA), EC 3.6.1.1
   H2O + Diphosphate => H+ + 2 Phosphate  (cytosol)
   Genes: WP_014330115.1 or WP_037393414.1 or WP_080579588.1

5. Inorganic triphosphatase (PPA2), EC 3.6.1.25
   H2O + Inorganic triphosphate => H+ + Phosphate + Diphosphate  (cytosol)
   Genes: WP_037393414.1 or WP_080579588.1

6. Phosphoenolpyruvate carboxykinase (PPCK), EC 4.1.1.49
   ATP + Oxaloacetate => ADP + CO2 + Phosphoenolpyruvate  (cytosol)
   Genes: WP_014330413.1